Gut microbiome atlas model msp_0361: Glycerolipid metabolism
Organism: Firmicutes bacterium CAG:170 (metagenomic species pangenome msp_0361)
14 reactions.
The model file names no subsystems; reactions are grouped by the subsystem or pathway that their identifiers have in BiGG, VMH, KEGG or MetaCyc, so a group may be only a fragment of its pathway.

1. Glycerol:NAD+ oxidoreductase (rxn00763), EC 1.1.1.1, 1.1.1.2, 1.1.1.21, 1.1.1.72
   NADH + H+ + D-Glyceraldehyde → NAD + Glycerol  (cytosol)

2. ATP:glycerol 3-phosphotransferase (rxn00615), EC 2.7.1.30
   ATP + Glycerol → ADP + Glycerol-3-phosphate  (cytosol)

3. acyl-CoA:sn-glycerol-3-phosphate 1-O-acyltransferase (rxn05901), EC 2.3.1.15
   Glycerol-3-phosphate + Acyl-CoA → CoA + 1-Acyl-sn-glycerol 3-phosphate  (cytosol)

4. 1-acylglycerol-3-phosphate O-acyltransferase (rxn06140), EC 2.3.1.51
   1-Acyl-sn-glycerol 3-phosphate + Acyl-CoA → CoA + 1,2-diacyl-sn-glycerol 3-phosphate  (cytosol)

5. Glycerol:NADP+ oxidoreductase (rxn00765), EC 1.1.1.1, 1.1.1.2, 1.1.1.21, 1.1.1.72
   NADPH + H+ + D-Glyceraldehyde → NADP + Glycerol  (cytosol)

6. D-Glyceraldehyde:NAD+ oxidoreductase (rxn01286), EC 1.2.1.3
   H2O + NAD + D-Glyceraldehyde → NADH + 2 H+ + Glycerate  (cytosol)

7. Digalactosyl-diacylglycerol galactohydrolase (rxn11609), EC 3.2.1.22
   H2O + DGDG → Galactose + MGDG  (cytosol)

8. Glycerol-ester acylhydrolase (rxn00983), EC 3.1.1.23, 3.1.1.79
   H2O + Glyceride → Carboxylic acid + H+ + Glycerol  (cytosol)

9. ATP:1,2-diacylglycerol 3-phosphotransferase (rxn06139), EC 2.7.1.107
   ATP + 1,2-Diacyl-sn-glycerol → ADP + 1,2-diacyl-sn-glycerol 3-phosphate  (cytosol)

10. 1,2-Diacyl-sn-glycerol acylhydrolase (rxn06217), EC 3.1.1.3, 3.1.1.79
   H2O + 1,2-Diacyl-sn-glycerol → Carboxylic acid + H+ + Glyceride  (cytosol)

11. UDPglucose:1,2-diacylglycerol 3-D-glucosyltransferase (rxn06219), EC 2.4.1.157
   UDP-glucose + 1,2-Diacyl-sn-glycerol ⇌ UDP + Glcbeta1->3acyl2Gro  (cytosol)

12. Diglucosyl diacylglycerol synthase (rxn06671), EC 2.4.1.-
   UDP-glucose + Glcbeta1->3acyl2Gro ⇌ UDP + Diglucosyl-diacylglycerol  (cytosol)

13. Phosphatidylglycerol:membrane-derived-oligosaccharide-D-glucose (rxn06850), EC 2.7.8.20
   Phosphatidylglycerol + Diglucosyl-diacylglycerol ⇌ 1,2-Diacyl-sn-glycerol + Glycerophosphoglycoglycerolipid  (cytosol)

14. UDP-sulfoquinovose:diacylglycerol alpha-D-sulfoquinovosyltransferase (rxn07172), EC 2.4.1.-
   UDP-6-sulfoquinovose + 1,2-Diacyl-sn-glycerol ⇌ UDP + SQDG  (cytosol)